6-gingerol analog biosynthesis (engineered) in an organism or community that the file does not name
Subsystem of TRUNC_100 (petemeng/metagenomics-best-practices), a genome-scale metabolic model of an organism or community that the file does not name. It holds 34 reactions and 3 genes.

1. Butanoate:CoA ligase (AMP-forming) (rxn00873_c0), EC 6.2.1.2, 6.2.1.3
   ATP + CoA + Butyrate → H+ + AMP + PPi + Butyryl-CoA  (cytosol)
   Genes: TRUNC_100__k141_30242_2 or TRUNC_100__k141_31794_20
   KEGG R01176; MetaNetX MNXR106852

2. Palmitate:CoA ligase (AMP-forming) (rxn00947_c0), EC 6.2.1.2, 6.2.1.3
   ATP + CoA + Palmitate → H+ + AMP + PPi + Palmitoyl-CoA  (cytosol)
   Genes: TRUNC_100__k141_30242_2 or TRUNC_100__k141_31794_20
   KEGG R01280; MetaNetX MNXR99153

3. (S)-Hydroxyoctanoyl-CoA:NAD+ oxidoreductase (rxn03246_c0), EC 1.1.1.35
   NAD + (S)-Hydroxyoctanoyl-CoA ⇌ H+ + NADH + 3-Oxooctanoyl-CoA  (cytosol)
   Genes: TRUNC_100__k141_18579_15
   KEGG R04745; MetaNetX MNXR100544

4. FACOAL140(ISO) (rxn05247_c0), EC 6.2.1.2, 6.2.1.3
   ATP + CoA + fa1 → AMP + PPi + fa1coa  (cytosol)
   Genes: TRUNC_100__k141_30242_2 or TRUNC_100__k141_31794_20

5. FACOAL150(anteiso) (rxn05248_c0), EC 6.2.1.2, 6.2.1.3
   ATP + CoA + fa4 → AMP + PPi + fa4coa  (cytosol)
   Genes: TRUNC_100__k141_30242_2 or TRUNC_100__k141_31794_20

6. FACOAL150(ISO) (rxn05249_c0), EC 6.2.1.2, 6.2.1.3
   ATP + CoA + fa3 → AMP + PPi + fa3coa  (cytosol)
   Genes: TRUNC_100__k141_30242_2 or TRUNC_100__k141_31794_20

7. FACOAL160(ISO) (rxn05250_c0), EC 6.2.1.2, 6.2.1.3
   ATP + CoA + fa6 → AMP + PPi + fa6coa  (cytosol)
   Genes: TRUNC_100__k141_30242_2 or TRUNC_100__k141_31794_20

8. FACOAL170(anteiso) (rxn05251_c0), EC 6.2.1.2, 6.2.1.3
   ATP + CoA + fa12 → AMP + PPi + fa12coa  (cytosol)
   Genes: TRUNC_100__k141_30242_2 or TRUNC_100__k141_31794_20

9. FACOAL170(ISO) (rxn05252_c0), EC 6.2.1.2, 6.2.1.3
   ATP + CoA + fa11 → AMP + PPi + fa11coa  (cytosol)
   Genes: TRUNC_100__k141_30242_2 or TRUNC_100__k141_31794_20

10. acyl-coenzyme A ligase (rxn05736_c0), EC 6.2.1.2, 6.2.1.3
   ATP + CoA + Myristic acid → H+ + AMP + PPi + Myristoyl-CoA  (cytosol)
   Genes: TRUNC_100__k141_30242_2 or TRUNC_100__k141_31794_20

11. fatty-acid-CoA ligase (decanoate transport via vectoral Co-A coupling) (rxn08448_c0), EC 6.2.1.2, 6.2.1.3
   ATP [cytosol] + CoA [cytosol] + H+ [extracellular space] + Decanoate [extracellular space] → 2 H+ [cytosol] + AMP [cytosol] + PPi [cytosol] + Decanoyl-CoA [cytosol]
   Genes: TRUNC_100__k141_30242_2 or TRUNC_100__k141_31794_20

12. fatty-acid-CoA ligase (dodecanoate transport via vectoral Co-A coupling) (rxn08449_c0), EC 6.2.1.2, 6.2.1.3
   ATP [cytosol] + CoA [cytosol] + H+ [extracellular space] + ddca [extracellular space] → 2 H+ [cytosol] + AMP [cytosol] + PPi [cytosol] + Lauroyl-CoA [cytosol]
   Genes: TRUNC_100__k141_30242_2 or TRUNC_100__k141_31794_20

13. fatty-acid-CoA ligase (tetradecanoate transport via vectoral Co-A coupling) (rxn08450_c0), EC 6.2.1.2, 6.2.1.3
   ATP [cytosol] + CoA [cytosol] + H+ [extracellular space] + Myristic acid [extracellular space] → 2 H+ [cytosol] + AMP [cytosol] + PPi [cytosol] + Myristoyl-CoA [cytosol]
   Genes: TRUNC_100__k141_30242_2 or TRUNC_100__k141_31794_20

14. fatty-acid-CoA ligase (tetradecenoate transport via vectoral Co-A coupling) (rxn08451_c0), EC 6.2.1.2, 6.2.1.3
   ATP [cytosol] + CoA [cytosol] + H+ [extracellular space] + tetradecenoate [extracellular space] → H+ [cytosol] + AMP [cytosol] + PPi [cytosol] + Tetradecenoyl-CoA [cytosol]
   Genes: TRUNC_100__k141_30242_2 or TRUNC_100__k141_31794_20

15. fatty-acid-CoA ligase (hexadecanoate transport via vectoral Co-A coupling) (rxn08452_c0), EC 6.2.1.2, 6.2.1.3
   ATP [cytosol] + CoA [cytosol] + H+ [extracellular space] + Palmitate [extracellular space] → 2 H+ [cytosol] + AMP [cytosol] + PPi [cytosol] + Palmitoyl-CoA [cytosol]
   Genes: TRUNC_100__k141_30242_2 or TRUNC_100__k141_31794_20

16. fatty-acid-CoA ligase (hexadecenoate transport via vectoral Co-A coupling) (rxn08453_c0), EC 6.2.1.2, 6.2.1.3
   ATP [cytosol] + CoA [cytosol] + H+ [extracellular space] + hexadecenoate [extracellular space] → H+ [cytosol] + AMP [cytosol] + PPi [cytosol] + Hexadecenoyl-CoA [cytosol]
   Genes: TRUNC_100__k141_30242_2 or TRUNC_100__k141_31794_20

17. fatty-acid-CoA ligase (octadecanoate transport via vectoral Co-A coupling) (rxn08454_c0), EC 6.2.1.2, 6.2.1.3
   ATP [cytosol] + CoA [cytosol] + H+ [extracellular space] + ocdca [extracellular space] → 2 H+ [cytosol] + AMP [cytosol] + PPi [cytosol] + strcoa [cytosol]
   Genes: TRUNC_100__k141_30242_2 or TRUNC_100__k141_31794_20

18. fatty-acid-CoA ligase (octadecenoate transport via vectoral Co-A coupling) (rxn08455_c0), EC 6.2.1.2, 6.2.1.3
   ATP [cytosol] + CoA [cytosol] + H+ [extracellular space] + octadecenoate [extracellular space] → H+ [cytosol] + AMP [cytosol] + PPi [cytosol] + Octadecenoyl-CoA [cytosol]
   Genes: TRUNC_100__k141_30242_2 or TRUNC_100__k141_31794_20

19. fatty-acid-CoA ligase (hexanoate transport via vectoral Co-A coupling) (rxn08456_c0), EC 6.2.1.2, 6.2.1.3
   ATP [cytosol] + CoA [cytosol] + H+ [extracellular space] + Hexanoate [extracellular space] → 2 H+ [cytosol] + AMP [cytosol] + PPi [cytosol] + Hexanoyl-CoA [cytosol]
   Genes: TRUNC_100__k141_30242_2 or TRUNC_100__k141_31794_20

20. fatty-acid-CoA ligase (octanoate transport via vectoral Co-A coupling) (rxn08457_c0), EC 6.2.1.2, 6.2.1.3
   ATP [cytosol] + CoA [cytosol] + H+ [extracellular space] + octanoate [extracellular space] → 2 H+ [cytosol] + AMP [cytosol] + PPi [cytosol] + Octanoyl-CoA [cytosol]
   Genes: TRUNC_100__k141_30242_2 or TRUNC_100__k141_31794_20

21. octanoyl-CoA ligase (rxn09444_c0), EC 6.2.1.2, 6.2.1.3
   ATP + CoA + octanoate → H+ + AMP + PPi + Octanoyl-CoA  (cytosol)
   Genes: TRUNC_100__k141_30242_2 or TRUNC_100__k141_31794_20
   MetaNetX MNXR99205

22. fatty-acid--CoA ligase (octadecynoate) (rxn09447_c0), EC 6.2.1.2, 6.2.1.3
   ATP + CoA + octadecynoate → AMP + PPi + Octadecynoyl-CoA  (cytosol)
   Genes: TRUNC_100__k141_30242_2 or TRUNC_100__k141_31794_20

23. acyl-coenzyme A ligase (rxn09449_c0), EC 6.2.1.2, 6.2.1.3
   ATP + CoA + ocdca → H+ + AMP + PPi + strcoa  (cytosol)
   Genes: TRUNC_100__k141_30242_2 or TRUNC_100__k141_31794_20
   MetaNetX MNXR99164

24. acyl-coenzyme A ligase (rxn09452_c0), EC 6.2.1.2, 6.2.1.3
   ATP + CoA + ddca → H+ + AMP + PPi + Lauroyl-CoA  (cytosol)
   Genes: TRUNC_100__k141_30242_2 or TRUNC_100__k141_31794_20
   MetaNetX MNXR120051

25. fatty-acid--CoA ligase (decanoate), peroxisomal (rxn09453_c0), EC 6.2.1.2, 6.2.1.3
   ATP + CoA + Decanoate → H+ + AMP + PPi + Decanoyl-CoA  (cytosol)
   Genes: TRUNC_100__k141_30242_2 or TRUNC_100__k141_31794_20
   MetaNetX MNXR118203

26. fatty-acid--CoA ligase (Iso-C16:1) (rxn10019_c0), EC 6.2.1.2, 6.2.1.3
   ATP + CoA + Fatty acid (Iso-C16:1) ⇌ H+ + AMP + PPi + Iso-C16:1 CoA  (cytosol)
   Genes: TRUNC_100__k141_30242_2 or TRUNC_100__k141_31794_20

27. fatty-acid--CoA ligase (anteiso-C17:1) (rxn10020_c0), EC 6.2.1.2, 6.2.1.3
   ATP + CoA + Fatty acid (Anteiso-C17:1) ⇌ H+ + AMP + PPi + Anteiso-C17:1 CoA  (cytosol)
   Genes: TRUNC_100__k141_30242_2 or TRUNC_100__k141_31794_20

28. fatty-acid--CoA ligase (Iso-C17:1) (rxn10021_c0), EC 6.2.1.2, 6.2.1.3
   ATP + CoA + Fatty acid (Iso-C17:1) ⇌ H+ + AMP + PPi + Iso-C17:1 CoA  (cytosol)
   Genes: TRUNC_100__k141_30242_2 or TRUNC_100__k141_31794_20

29. fatty-acid--CoA ligase (Iso-C14:0) (rxn10404_c0), EC 6.2.1.2, 6.2.1.3
   ATP + CoA + fa1 → AMP + PPi + Iso-C14:0 CoA  (cytosol)
   Genes: TRUNC_100__k141_30242_2 or TRUNC_100__k141_31794_20

30. fatty-acid--CoA ligase (anteiso-C15:0) (rxn10405_c0), EC 6.2.1.2, 6.2.1.3
   ATP + CoA + fa4 → AMP + PPi + Anteiso-C15:0 CoA  (cytosol)
   Genes: TRUNC_100__k141_30242_2 or TRUNC_100__k141_31794_20

31. fatty-acid--CoA ligase (Iso-C15:0) (rxn10406_c0), EC 6.2.1.2, 6.2.1.3
   ATP + CoA + fa3 → AMP + PPi + Iso-C15:0 CoA  (cytosol)
   Genes: TRUNC_100__k141_30242_2 or TRUNC_100__k141_31794_20

32. fatty-acid--CoA ligase (Iso-C16:0) (rxn10407_c0), EC 6.2.1.2, 6.2.1.3
   ATP + CoA + fa6 → AMP + PPi + Iso-C16:0 CoA  (cytosol)
   Genes: TRUNC_100__k141_30242_2 or TRUNC_100__k141_31794_20

33. fatty-acid--CoA ligase (Iso-C17:0) (rxn10409_c0), EC 6.2.1.2, 6.2.1.3
   ATP + CoA + fa11 → AMP + PPi + Iso-C17:0 CoA  (cytosol)
   Genes: TRUNC_100__k141_30242_2 or TRUNC_100__k141_31794_20

34. acyl coa transferase (c18:1(c9)) (rxn12282_c0), EC 6.2.1.2, 6.2.1.3
   ATP + CoA + Oleate → H+ + AMP + PPi + cis-octadec-9-enoyl-coa  (cytosol)
   Genes: TRUNC_100__k141_30242_2 or TRUNC_100__k141_31794_20
   MetaNetX MNXR122919

Genes: TRUNC_100__k141_30242_2, TRUNC_100__k141_31794_20, TRUNC_100__k141_18579_15